Glycerolipid metabolism - Chryseobacterium sp. T16E-39
KEGG pathway chry00561
Organism: Chryseobacterium sp. T16E-39 (Prokaryotes > Bacteria > Bacteroidota > Chryseobacterium)
Genes are placed on KEGG's reference pathway by orthology. The organism may not use every step.
Class: Metabolism > Lipid metabolism

[Acylglycerol degradation (module M00098, partly present)]
(1) Triacylglycerol => 1,2-Diacyl-sn-glycerol. Triacylglycerol + H2O <=> 1,2-Diacyl-sn-glycerol + Fatty acid (R02250, EC 3.1.1.3). Catalysed by triacylglycerol lipase: CEY12_00595.
(2) 1,2-Diacyl-sn-glycerol => 1-Acylglycerol. 1,2-Diacyl-sn-glycerol + H2O <=> 1-Acylglycerol + Fatty acid (R02687, EC 3.1.1.3). Catalysed by triacylglycerol lipase: CEY12_00595.
(3) 1-Acylglycerol => Glycerol. Reaction R01351. No gene is listed for this step.

[Further reactions]
* 1-Acyl-sn-glycerol 3-phosphate => Phosphatidate. Phosphatidate + CoA <=> 1-Acyl-sn-glycerol 3-phosphate + Acyl-CoA (R02241, EC 2.3.1.51). Catalysed by 1-acyl-sn-glycerol-3-phosphate acyltransferase: CEY12_17610.
* Glycerol => sn-Glycerol 3-phosphate. ATP + Glycerol <=> ADP + sn-Glycerol 3-phosphate (R00847, EC 2.7.1.30). Catalysed by glycerol kinase: glpK (CEY12_16645).
* D-Glyceraldehyde <=> D-Glycerate. D-Glyceraldehyde + NAD+ + H2O <=> D-Glycerate + NADH + H+ (R01752, EC 1.2.1.3). Catalysed by aldehyde dehydrogenase (NAD+): CEY12_05095, CEY12_08195, CEY12_05780.
* Glycerol <=> D-Glyceraldehyde. Glycerol + NADP+ <=> D-Glyceraldehyde + NADPH + H+ (R01041, EC 1.1.1.2). Catalysed by alcohol dehydrogenase (NADP+): CEY12_01600; alcohol dehydrogenase (NADP+): CEY12_11535.
